One subsystem of (+DemandPHBrxns)_Model (EnuhBlaise/Halomonas-elongata-Genome-Scale-Model), a genome-scale metabolic model of an organism or community that the file does not name: 31 reactions and 23 genes.
The model file names no subsystems; reactions are grouped by the subsystem or pathway that their identifiers have in BiGG, VMH, KEGG or MetaCyc, so a group may be only a fragment of its pathway.

1. D-alanine-D-alanine dipeptidase, EC 3.4.13.22
   D-Alanyl-D-alanine + H2O => 2 D-Alanine  (cytosol)
   Genes: fig_6666666_879901_peg_3091

2. L-alanyl-gamma-glutamate epimerase, EC 5.1.1.20
   L-alanine-D-glutamate <=> L-alanine-L-glutamate  (cytosol)

3. L-alanyl-gamma-L-glutamate peptidase, EC 3.4.13.18
   L-alanine-L-glutamate + H2O => L-Alanine + L-Glutamate  (cytosol)
   Genes: fig_6666666_879901_peg_3317

4. Murein D,D-endopeptidase (murein5px4p) (periplasm)
   H2O + Two disacharide linked murein units, pentapeptide crosslinked tetrapeptide (A2pm->D-ala) (middle of chain) => Two linked disacharide pentapeptide and tetrapeptide murein units (uncrosslinked, middle of chain)  (periplasm)
   Genes: fig_6666666_879901_peg_3298

5. Murein D,D-endopeptidase (murein4px4px4p) (periplasm)
   H2O + Three disacharide linked murein units (tetrapeptide crosslinked tetrapeptide (A2pm->D-ala) & tetrapeptide corsslinked tetrapeptide (A2pm->D-ala)) (middle of chain) => Three disacharide linked murein units (tetrapeptide crosslinked tetrapeptide (A2pm->D-ala), one uncrosslinked tetrapaptide) (middle of chain)  (periplasm)
   Genes: fig_6666666_879901_peg_3298

6. Murein lytic transglycosylase (murein4px4p4p) (periplasm)
   Three disacharide linked murein units (tetrapeptide crosslinked tetrapeptide (A2pm->D-ala), one uncrosslinked tetrapaptide) (middle of chain) => N-Acetyl-D-glucosamine(anhydrous)N-Acetylmuramyl-tetrapeptide + Two disacharide linked murein units, tetrapeptide corsslinked tetrapeptide (A2pm->D-ala) (middle of chain)  (periplasm)
   Genes: fig_6666666_879901_peg_131 or fig_6666666_879901_peg_2526 or fig_6666666_879901_peg_262 or fig_6666666_879901_peg_3883 or fig_6666666_879901_peg_467

7. N-Acetyl-D-glucosamine(anhydrous)N-Acetylmuramyl-tetrapeptide amidase (periplasm)
   N-Acetyl-D-glucosamine(anhydrous)N-Acetylmuramyl-tetrapeptide + H2O => L-alanine-D-glutamate-meso-2,6-diaminoheptanedioate-D-alanine + N-Acetyl-D-glucosamine(anhydrous)N-Acetylmuramic acid  (periplasm)
   Genes: fig_6666666_879901_peg_1999

8. Tetrapeptide (LalaDgluMdapDala) transport via ABC system (periplasm)
   ATP [cytosol] + H2O [cytosol] + L-alanine-D-glutamate-meso-2,6-diaminoheptanedioate-D-alanine [periplasm] => L-alanine-D-glutamate-meso-2,6-diaminoheptanedioate-D-alanine [cytosol] + ADP [cytosol] + H+ [cytosol] + Phosphate [cytosol]
   Genes: (fig_6666666_879901_peg_193 and fig_6666666_879901_peg_2265 and fig_6666666_879901_peg_2266) or (fig_6666666_879901_peg_193 and fig_6666666_879901_peg_2265 and fig_6666666_879901_peg_2266 and fig_6666666_879901_peg_2268)

9. UDP-N-acetylmuramate:L-alanyl-gamma-D-glutamyl-meso-diaminopimelate-D-alanine ligase
   L-alanine-D-glutamate-meso-2,6-diaminoheptanedioate-D-alanine + ATP + UDP-N-acetylmuramate => ADP + H+ + Phosphate + UDP-N-acetylmuramoyl-L-alanyl-D-gamma-glutamyl-meso-2,6-diaminopimelate-D-alanine  (cytosol)
   Genes: fig_6666666_879901_peg_2341

10. UDP-N-acetylmuramoyl-L-alanyl-D-gamma-glutamyl-meso-2,6-diaminopimelate-D-alanine L,D-carboxypeptidase
   H2O + UDP-N-acetylmuramoyl-L-alanyl-D-gamma-glutamyl-meso-2,6-diaminopimelate-D-alanine => D-Alanine + UDP-N-acetylmuramoyl-L-alanyl-D-gamma-glutamyl-meso-2,6-diaminopimelate  (cytosol)

11. GlcNAc-anhMurNAc transport in via proton symport (periplasm)
   N-Acetyl-D-glucosamine(anhydrous)N-Acetylmuramic acid [periplasm] + H+ [periplasm] => N-Acetyl-D-glucosamine(anhydrous)N-Acetylmuramic acid [cytosol] + H+ [cytosol]
   Genes: fig_6666666_879901_peg_1665

12. N-Acetyl-D-glucosamine(anhydrous)N-Acetylmuramyl beta -1,4-N-acetylglucosaminidase
   N-Acetyl-D-glucosamine(anhydrous)N-Acetylmuramic acid + H2O => N-Acetyl-D-glucosamine + 1,6-anhydrous-N-Acetylmuramate  (cytosol)
   Genes: fig_6666666_879901_peg_275

13. N-acetylglucosamine kinase, EC 2.7.1.59
   N-Acetyl-D-glucosamine + ATP => N-Acetyl-D-glucosamine 6-phosphate + ADP + H+  (cytosol)

14. 1,6-anhydrous-N-Acetylmuramate kinase
   1,6-anhydrous-N-Acetylmuramate + ATP + H2O => N-acetylmuramate 6-phosphate + ADP + H+  (cytosol)
   Genes: fig_6666666_879901_peg_3183

15. GlcNAc-anhMurNAc tetrapeptide transport in via proton symport (periplasm)
   N-Acetyl-D-glucosamine(anhydrous)N-Acetylmuramyl-tetrapeptide [periplasm] + H+ [periplasm] => N-Acetyl-D-glucosamine(anhydrous)N-Acetylmuramyl-tetrapeptide [cytosol] + H+ [cytosol]
   Genes: fig_6666666_879901_peg_1665

16. N-Acetyl-D-glucosamine(anhydrous)N-Acetylmuramyl-tetrapeptide amidase
   N-Acetyl-D-glucosamine(anhydrous)N-Acetylmuramyl-tetrapeptide + H2O => L-alanine-D-glutamate-meso-2,6-diaminoheptanedioate-D-alanine + N-Acetyl-D-glucosamine(anhydrous)N-Acetylmuramic acid  (cytosol)
   Genes: fig_6666666_879901_peg_2772

17. N-Acetyl-D-glucosamine(anhydrous)N-Acetylmuramyl-tetrapeptide beta -1,4-N-acetylglucosaminidase
   N-Acetyl-D-glucosamine(anhydrous)N-Acetylmuramyl-tetrapeptide + H2O => N-Acetyl-D-glucosamine + 1,6-anhydrous-N-Acetylmuramyl-tetrapeptide  (cytosol)
   Genes: fig_6666666_879901_peg_275

18. Anhydrous-N-Acetylmuramyl-tetrapeptide amidase
   1,6-anhydrous-N-Acetylmuramyl-tetrapeptide + H2O => L-alanine-D-glutamate-meso-2,6-diaminoheptanedioate-D-alanine + 1,6-anhydrous-N-Acetylmuramate  (cytosol)
   Genes: fig_6666666_879901_peg_2772

19. Murein D,D-endopeptidase (murein4px4p) (periplasm)
   H2O + Two disacharide linked murein units, tetrapeptide corsslinked tetrapeptide (A2pm->D-ala) (middle of chain) => Two linked disacharide tetrapeptide murein units (uncrosslinked, middle of chain)  (periplasm)
   Genes: fig_6666666_879901_peg_3298

20. Murein lytic transglycosylase (murein4p4p) (periplasm)
   Two linked disacharide tetrapeptide murein units (uncrosslinked, middle of chain) => 2 N-Acetyl-D-glucosamine(anhydrous)N-Acetylmuramyl-tetrapeptide  (periplasm)
   Genes: fig_6666666_879901_peg_131 or fig_6666666_879901_peg_2526 or fig_6666666_879901_peg_262 or fig_6666666_879901_peg_3883 or fig_6666666_879901_peg_467

21. Murein L,D-endopeptidase (murein3px3p) (periplasm)
   H2O + Two disacharide linked murein units, tripeptide crosslinked tripeptide (A2pm->A2pm) (middle of chain) => Two linked disacharide tripeptide murein units (uncrosslinked, middle of chain)  (periplasm)
   Genes: fig_6666666_879901_peg_1502 or fig_6666666_879901_peg_1970 or fig_6666666_879901_peg_2158 or fig_6666666_879901_peg_3246 or fig_6666666_879901_peg_741

22. Murein lytic transglycosylase (murein3p3p) (periplasm)
   Two linked disacharide tripeptide murein units (uncrosslinked, middle of chain) => 2 N-Acetyl-D-glucosamine(anhydrous)N-Acetylmuramyl-tripeptide  (periplasm)
   Genes: fig_6666666_879901_peg_131 or fig_6666666_879901_peg_2526 or fig_6666666_879901_peg_262 or fig_6666666_879901_peg_3883 or fig_6666666_879901_peg_467

23. N-Acetyl-D-glucosamine(anhydrous)N-Acetylmuramyl-tripeptide amidase (periplasm)
   N-Acetyl-D-glucosamine(anhydrous)N-Acetylmuramyl-tripeptide + H2O => L-alanine-D-glutamate-meso-2,6-diaminoheptanedioate + N-Acetyl-D-glucosamine(anhydrous)N-Acetylmuramic acid  (periplasm)
   Genes: fig_6666666_879901_peg_1999

24. Tripeptide (LalaDgluMdap) transport via ABC system (periplasm)
   ATP [cytosol] + H2O [cytosol] + L-alanine-D-glutamate-meso-2,6-diaminoheptanedioate [periplasm] => L-alanine-D-glutamate-meso-2,6-diaminoheptanedioate [cytosol] + ADP [cytosol] + H+ [cytosol] + Phosphate [cytosol]
   Genes: (fig_6666666_879901_peg_193 and fig_6666666_879901_peg_2265 and fig_6666666_879901_peg_2266) or (fig_6666666_879901_peg_193 and fig_6666666_879901_peg_2265 and fig_6666666_879901_peg_2266 and fig_6666666_879901_peg_2268)

25. UDP-N-acetylmuramate:L-alanyl-gamma-D-glutamyl-meso-diaminopimelate ligase
   L-alanine-D-glutamate-meso-2,6-diaminoheptanedioate + ATP + UDP-N-acetylmuramate => ADP + H+ + Phosphate + UDP-N-acetylmuramoyl-L-alanyl-D-gamma-glutamyl-meso-2,6-diaminopimelate  (cytosol)
   Genes: fig_6666666_879901_peg_2341

26. GlcNAc-anhMurNAc tripeptide transport in via proton symport (periplasm)
   N-Acetyl-D-glucosamine(anhydrous)N-Acetylmuramyl-tripeptide [periplasm] + H+ [periplasm] => N-Acetyl-D-glucosamine(anhydrous)N-Acetylmuramyl-tripeptide [cytosol] + H+ [cytosol]
   Genes: fig_6666666_879901_peg_1665

27. N-Acetyl-D-glucosamine(anhydrous)N-Acetylmuramyl-tripeptide amidase
   N-Acetyl-D-glucosamine(anhydrous)N-Acetylmuramyl-tripeptide + H2O => L-alanine-D-glutamate-meso-2,6-diaminoheptanedioate + N-Acetyl-D-glucosamine(anhydrous)N-Acetylmuramic acid  (cytosol)
   Genes: fig_6666666_879901_peg_2772

28. N-Acetyl-D-glucosamine(anhydrous)N-Acetylmuramyl-tripeptide beta -1,4-N-acetylglucosaminidase
   N-Acetyl-D-glucosamine(anhydrous)N-Acetylmuramyl-tripeptide + H2O => N-Acetyl-D-glucosamine + 1,6-anhydrous-N-Acetylmuramyl-tripeptide  (cytosol)
   Genes: fig_6666666_879901_peg_275

29. Anhydrous-N-Acetylmuramyl-tripeptide amidase
   1,6-anhydrous-N-Acetylmuramyl-tripeptide + H2O => L-alanine-D-glutamate-meso-2,6-diaminoheptanedioate + 1,6-anhydrous-N-Acetylmuramate  (cytosol)
   Genes: fig_6666666_879901_peg_2772

30. Murein L,D-endopeptidase (murein5px3p) (periplasm)
   H2O + Two disacharide linked murein units, pentapeptide corsslinked tripeptide (A2pm->A2pm) (middle of chain) => Two linked disacharide pentapeptide and tripeptide murein units (uncrosslinked, middle of chain)  (periplasm)
   Genes: fig_6666666_879901_peg_1502 or fig_6666666_879901_peg_1970 or fig_6666666_879901_peg_2158 or fig_6666666_879901_peg_3246 or fig_6666666_879901_peg_741

31. Murein lytic transglycosylase (murein4p3p) (periplasm)
   Two linked disacharide tetrapeptide and tripeptide murein units (uncrosslinked, middle of chain) => N-Acetyl-D-glucosamine(anhydrous)N-Acetylmuramyl-tripeptide + N-Acetyl-D-glucosamine(anhydrous)N-Acetylmuramyl-tetrapeptide  (periplasm)
   Genes: fig_6666666_879901_peg_131 or fig_6666666_879901_peg_2526 or fig_6666666_879901_peg_262 or fig_6666666_879901_peg_3883 or fig_6666666_879901_peg_467

Genes: fig_6666666_879901_peg_193, fig_6666666_879901_peg_2265, fig_6666666_879901_peg_2266, fig_6666666_879901_peg_2268, fig_6666666_879901_peg_2772, fig_6666666_879901_peg_1999, fig_6666666_879901_peg_275, fig_6666666_879901_peg_1665, fig_6666666_879901_peg_3091, fig_6666666_879901_peg_3183, fig_6666666_879901_peg_3317, fig_6666666_879901_peg_3298, fig_6666666_879901_peg_1502, fig_6666666_879901_peg_1970, fig_6666666_879901_peg_2158, fig_6666666_879901_peg_3246, fig_6666666_879901_peg_741, fig_6666666_879901_peg_131, fig_6666666_879901_peg_2526, fig_6666666_879901_peg_262, fig_6666666_879901_peg_3883, fig_6666666_879901_peg_467, fig_6666666_879901_peg_2341

Subsystem: Murein Recycling